Cardiolipin Biosynthesis CL(10:0/16:1(9Z)/20:1(11Z)/26:1(9Z)) (SMP0004785, PW005583)

Organism: Saccharomyces cerevisiae
Category: Metabolite Pathway / Metabolic

Reactions and transport
1. Hydrogen Ion + Glycerone phosphate + NADPH => NADP + Glycerol 3-phosphate
2. (2E)-Hexadecenoyl-CoA + Glycerol 3-phosphate => Coenzyme A + 1-palmitoylglycerol 3-phosphate; enzyme: Glycerol-3-phosphate O-acyltransferase (GPT2, SCT1)
3. Palmityl-CoA + 1-palmitoylglycerol 3-phosphate => Coenzyme A + PA(10:0/16:1(9Z)); enzyme: oleoyl-CoA: lysophosphatidate acyltransferase (LOA1, ALE1, TGL4, SLC1, TGL5)
4. Transport: PA(10:0/16:1(9Z)) [Mitochondrial Outer Membrane] => PA(10:0/16:1(9Z)) [Inner Membrane]; transporter: Ups1/Mdm35p heterodimer (UPS1, MDM35)
5. Transport: PA(10:0/16:1(9Z)) [Endoplasmic Reticulum] => PA(10:0/16:1(9Z)) [Mitochondrial Outer Membrane]; transporter: ERMES COMPLEX (MMM1, MDM12, MDM10, MDM34)
6. PA(10:0/16:1(9Z)) + Cytidine triphosphate + Hydrogen Ion => CDP-DG(10:0/16:1(9Z)) + Pyrophosphate; enzyme: Phosphatidate cytidylyltransferase (CDS1, TAM41); EC 2.7.7.41
7. CDP-DG(10:0/16:1(9Z)) + Glycerol 3-phosphate => Cytidine monophosphate + PGP(16:0/16:0) + Hydrogen Ion; enzyme: CDP-diacylglycerol--glycerol-3-phosphate 3-phosphatidyltransferase (PGS1); EC 2.7.8.5
8. Water + PGP(16:0/16:0) => PG(16:0/16:0) + Phosphate; enzyme: Phosphatidylglycerophosphatase GEP4, mitochondrial (GEP4); EC 3.1.3.27
9. PG(16:0/16:0) + CDP-DG(20:1(11Z)/26:1(9Z)) => Cytidine monophosphate + Hydrogen Ion + CL(10:0/16:1(9Z)/20:1(11Z)/26:1(9Z)); enzyme: Cardiolipin synthase (CMP-forming) (CRD1); EC 2.7.8.41
10. CL(10:0/16:1(9Z)/20:1(11Z)/26:1(9Z)) => CL(10:0/16:1(9Z)/20:1(11Z)/26:1(9Z)) (the change is not specified)
11. CL(10:0/16:1(9Z)/20:1(11Z)/26:1(9Z)) => 1-MLCL(0:0/16:0/16:0/16:0); enzyme: lipase Cldp1 (CENPK1137D_3078)
12. 1-MLCL(0:0/16:0/16:0/16:0) => 2-MLCL(10:0/16:1(9Z)/20:1(11Z)/0:0)
13. 2-MLCL(10:0/16:1(9Z)/20:1(11Z)/0:0) => 2-MLCL(10:0/16:1(9Z)/20:1(11Z)/0:0) (the change is not specified)
14. 2-MLCL(10:0/16:1(9Z)/20:1(11Z)/0:0) => CL(10:0/16:1(9Z)/20:1(11Z)/26:1(9Z)); enzyme: transacylase Taz1p (CENPK1137D_1833)

Proteins
Glycerol-3-phosphate O-acyltransferase 2 (GPT2, P36148); Glycerol-3-phosphate O-acyltransferase 1 (SCT1, P32784); acyl-CoA:lyso-phospholipid acyltransferase (ALE1, Q08548); Probable 1-acyl-sn-glycerol-3-phosphate acyltransferase (SLC1, P33333); Lipase 4 (TGL4, P36165); Lysophosphatidic acid:oleoyl-CoA acyltransferase 1 (LOA1, Q06508); Lipase 5 (TGL5, Q12043); CDP-diacylglycerol--glycerol-3-phosphate 3-phosphatidyltransferase (PGS1, P25578); Phosphatidate cytidylyltransferase, mitochondrial (TAM41, P53230); Phosphatidylglycerophosphatase GEP4, mitochondrial (GEP4, P38812); Protein UPS1, mitochondrial (UPS1, Q05776); Mitochondrial distribution and morphology protein 34 (MDM34, P53083); Phosphatidate cytidylyltransferase (CDS1, P38221); Mitochondrial distribution and morphology protein 35 (MDM35, O60200); Maintenance of mitochondrial morphology protein 1 (MMM1, P41800); Mitochondrial distribution and morphology protein 10 (MDM10, P18409); Mitochondrial distribution and morphology protein 12 (MDM12, Q92328); Cardiolipin synthase (CMP-forming) (CRD1, Q07560); lipase Cldp1 (CENPK1137D_3078, N1P9W4); transacylase Taz1p (CENPK1137D_1833, N1NWI7)

Metabolites
(2E)-Hexadecenoyl-CoA; 1-MLCL(0:0/16:0/16:0/16:0); 1-palmitoylglycerol 3-phosphate; 2-MLCL(10:0/16:1(9Z)/20:1(11Z)/0:0); CDP-DG(10:0/16:1(9Z)); CDP-DG(20:1(11Z)/26:1(9Z)); CL(10:0/16:1(9Z)/20:1(11Z)/26:1(9Z)); Coenzyme A; Cytidine monophosphate; Cytidine triphosphate; Glycerol 3-phosphate; Glycerone phosphate; Hydrogen Ion; NADP; NADPH; PA(10:0/16:1(9Z)); PG(16:0/16:0); PGP(16:0/16:0); Palmityl-CoA; Phosphate; Pyrophosphate; Water

Description
The biosynthesis of cardiolipin (CL) begins in the endoplasmic reticulum. Glycerone phosphate interacts with an NADPH resulting in the release of NADP and glycerol 3-phosphate. Glycerol 3-phosphate reacts with glycerol-3-phosphate O-acyltransferase resulting in the release of 1-acyl-sn-glycerol 3-phosphate (lysophosphatidic acid or LysoPA). The resulting compound reacts with an acyl-CoA via lysophosphatidate acyltransferase, resulting in the release of a phosphatidic acid (PA or 1,2-diacyl-sn-glycerol 3-phosphate). Phosphatidic acid is transported to the mitochondrial outer membrane. Once in, it gets transported into the mitochondrial inner membrane. The phosphatidic acid reacts with cytidine triphosphate through a phosphatidate cytidyltransferase resulting in the release of a CDP-diacylglycerol (CDP-DG). The resulting compound reacts with a glycerol 3-phosphate through a CDP-diacylglycerol-glycerol-3-phosphate 3-phosphatidyltransferase resulting in the release of cytidine monophosphate and phosphatidylglycerophosphate (PGP). PGP reacts with phosphatidylglycerophosphatase GEP4 resulting in the release of phosphatidylglycerol (PG). PG reacts with a CDP-DG through a cardiolipin synthase resulting in the release of CL and cytidine monophosphate. Cardiolipin remodelling begins with the removal of an acyl chain to form 1-monolysocardiolipin (1-MLCL) via the lipase Cld1p. This is followed by the enzyme Taz1p transferring an acyl chain from a phospholipid (e.g. phosphatidylcholine) to reform cardiolipin.

References
PMID 8196651, PMID 7961476, PMID 15210723, PMID 7476212, PMID 8789261, PMID 9169874, PMID 11544256, PMID 8196765, PMID 24374639, PMID 7608137, PMID 1332308, PMID 8972579, PMID 8203164